Cardiolipin Biosynthesis CL(a-13:0/16:0/16:0/22:0) (SMP0234632)

Organism: Homo sapiens
Category: Metabolite Pathway / Metabolic

Summary:
Cardiolipin (CL) is an important component of the inner mitochondrial membrane where it constitutes about 20% of the total lipid composition. It is essential for the optimal function of numerous enzymes that are involved in mitochondrial energy metabolism (Wikipedia). Cardiolipin biosynthesis occurs mainly in the mitochondria, but there also exists an alternative synthesis route for CDP-diacylglycerol that takes place in the endoplasmic reticulum. This second route may supplement this pathway. All membrane-localized enzymes are coloured dark green in the image. First, dihydroxyacetone phosphate (or glycerone phosphate) from glycolysis is used by the cytosolic enzyme glycerol-3-phosphate dehydrogenase [NAD(+)] to synthesize sn-glycerol 3-phosphate. Second, the mitochondrial outer membrane enzyme glycerol-3-phosphate acyltransferase esterifies an acyl-group to the sn-1 position of sn-glycerol 3-phosphate to form 1-acyl-sn-glycerol 3-phosphate (lysophosphatidic acid or LPA). Third, the enzyme 1-acyl-sn-glycerol-3-phosphate acyltransferase converts LPA into phosphatidic acid (PA or 1,2-diacyl-sn-glycerol 3-phosphate) by esterifying an acyl-group to the sn-2 position of the glycerol backbone. PA is then transferred to the inner mitochondrial membrane to continue cardiolipin synthesis. Fourth, magnesium-dependent phosphatidate cytidylyltransferase catalyzes the conversion of PA into CDP-diacylglycerol. Fifth, CDP-diacylglycerol--glycerol-3-phosphate 3-phosphatidyltransferase synthesizes phosphatidylglycerophosphate (PGP). Sixth, phosphatidylglycerophosphatase and protein-tyrosine phosphatase dephosphorylates PGP to form phosphatidylglycerol (PG). Last, cardiolipin synthase catalyzes the synthesis of cardiolipin by transferring a phosphatidyl group from a second CDP-diacylglycerol to PG. It requires a divalent metal cation cofactor.

Reactions among these elements:
1. Dihydroxyacetone phosphate + NADH => Glycerol 3-phosphate + NAD; enzyme: Glycerol-3-phosphate dehydrogenase [NAD(+)], cytoplasmic (GPD1)
2. Anteisotridecanoyl-CoA + Glycerol 3-phosphate => Coenzyme A + LysoPA(a-13:0/0:0); enzyme: Glycerol-3-phosphate acyltransferase (GPAM)

Proteins:
Glycerol-3-phosphate dehydrogenase [NAD(+)], cytoplasmic (GPD1, P21695); 1-Acyl-sn-glycerol-3-phosphate acyltransferase epsilon (AGPAT5, Q9NUQ2); Phosphatidate cytidylyltransferase 2 (CDS2, O95674); CDP-diacylglycerol--glycerol-3-phosphate 3-phosphatidyltransferase, mitochondrial (PGS1, Q32NB8); Phosphatidylglycerophosphatase and protein-tyrosine phosphatase 1 (PTPMT1, Q8WUK0); Cardiolipin synthase (CRLS1, Q9UJA2); Glycerol-3-phosphate acyltransferase

Genes in the diagram:
GPAM

Metabolites:
Anteisotridecanoyl-CoA; CDP-DG(16:0/22:0); Coenzyme A; Cytidine monophosphate; Cytidine triphosphate; Dihydroxyacetone phosphate; Glycerol 3-phosphate; Hydrogen Ion; LysoPA(a-13:0/0:0); NAD; NADH; PG(16:0/16:0); Phosphate; Pyrophosphate; Water

References:
PMID 16678169, PMID 21173190, PMID 22409430, PMID 16460752, PMID 24549054, PMID 7772607, PMID 14702039, PMID 17974005